A KEGG organism pathway
Organism: Legionella pneumophila subsp. pneumophila Lorraine (serogroup 1) (Prokaryotes > Bacteria > other Gammaproteobacteria > Legionella) (part 2 of 2)
The steps and any description are KEGG's general ones. This genome's genes are matched to them by orthology.

Further reactions:
- Pyruvate <=> Acetyl-CoA. Pyruvate + CoA + NAD+ <=> Acetyl-CoA + CO2 + NADH + H+ (R00209, EC 1.2.1.104). Catalysed by pyruvate dehydrogenase E1 component: aceE (LPO_1517); dihydrolipoyl dehydrogenase: lpd (LPO_1515); pyruvate dehydrogenase E2 component (dihydrolipoyllysine-residue acetyltransferase): aceF (LPO_1516).
- Succinate semialdehyde <=> Succinate. Succinate semialdehyde + NAD+ + H2O <=> Succinate + NADH + H+ (R00713, EC 1.2.1.16). Catalysed by succinate-semialdehyde dehydrogenase / glutarate-semialdehyde dehydrogenase: yneI.
- Succinate semialdehyde <=> Succinate. Succinate semialdehyde + NADP+ + H2O <=> Succinate + NADPH + H+ (R00714, EC 1.2.1.16, 1.2.1.79). Catalysed by succinate-semialdehyde dehydrogenase / glutarate-semialdehyde dehydrogenase: yneI.
- (S)-3-Hydroxybutanoyl-CoA <=> Acetoacetyl-CoA. (S)-3-Hydroxybutanoyl-CoA + NADP+ <=> Acetoacetyl-CoA + NADPH + H+ (R01976, EC 1.1.1.157). Catalysed by 3-hydroxybutyryl-CoA dehydrogenase: LPO_2022.
- L-Glutamate <=> 2-Oxoglutarate. L-Glutamate + NAD+ + H2O <=> 2-Oxoglutarate + Ammonia + NADH + H+ (R00243, EC 1.4.1.2). Catalysed by glutamate dehydrogenase: LPO_0285, LPO_1601.
- 2-Oxoglutarate <=> Succinyl-CoA. 2-Oxoglutarate + CoA + NAD+ <=> Succinyl-CoA + CO2 + NADH + H+ (R08549, EC 1.2.1.105). Catalysed by 2-oxoglutarate dehydrogenase E1 component: sucA (LPO_0607); dihydrolipoyl dehydrogenase: lpd; 2-oxoglutarate dehydrogenase E2 component (dihydrolipoamide succinyltransferase): sucB (LPO_0608).
- 4-Aminobutanoate <=> Succinate semialdehyde. 4-Aminobutanoate + 2-Oxoglutarate <=> Succinate semialdehyde + L-Glutamate (R01648, EC 2.6.1.19). Catalysed by 4-aminobutyrate aminotransferase / (S)-3-amino-2-methylpropionate transaminase / 5-aminovalerate transaminase: gabT.
- L-Glutamate <=> L-Glutamyl-tRNA(Glu). tRNA(Glu) + L-Glutamate + ATP <=> L-Glutamyl-tRNA(Glu) + Diphosphate + AMP (R05578, EC 6.1.1.17). Catalysed by glutamyl-tRNA synthetase: gltX (LPO_1987).
- L-Glutamyl-tRNA(Glu) <=> (S)-4-Amino-5-oxopentanoate. L-Glutamyl-tRNA(Glu) + NADPH + H+ <=> (S)-4-Amino-5-oxopentanoate + tRNA(Glu) + NADP+ (R04109, EC 1.2.1.70). Catalysed by glutamyl-tRNA reductase: hemA (LPO_2413).
- (S)-4-Amino-5-oxopentanoate <=> 5-Aminolevulinate. 5-Aminolevulinate <=> (S)-4-Amino-5-oxopentanoate (R02272, EC 5.4.3.8). Catalysed by glutamate-1-semialdehyde 2,1-aminomutase: hemL (LPO_1548).
- 5-Aminolevulinate <=> Porphobilinogen. 2 5-Aminolevulinate <=> Porphobilinogen + 2 H2O (R00036, EC 4.2.1.24). Catalysed by porphobilinogen synthase: hemB (LPO_1859).
- Porphobilinogen <=> Hydroxymethylbilane. 4 Porphobilinogen + H2O <=> Hydroxymethylbilane + 4 Ammonia (R00084, EC 2.5.1.61). Catalysed by hydroxymethylbilane synthase: hemC (LPO_3022).
- Hydroxymethylbilane <=> Uroporphyrinogen III. Hydroxymethylbilane <=> Uroporphyrinogen III + H2O (R03165, EC 4.2.1.75). Catalysed by uroporphyrinogen-III synthase: hemD (LPO_3023).
- Uroporphyrinogen III <=> Precorrin 2. 2 S-Adenosyl-L-methionine + Uroporphyrinogen III <=> 2 S-Adenosyl-L-homocysteine + Precorrin 2 (R03194, EC 2.1.1.107). Catalysed by uroporphyrin-III C-methyltransferase: hemX (LPO_3024).
- D-Fructose 6-phosphate <=> D-Fructose 1,6-bisphosphate. Diphosphate + D-Fructose 6-phosphate <=> Orthophosphate + D-Fructose 1,6-bisphosphate (R00764, EC 2.7.1.90). Catalysed by ATP-dependent phosphofructokinase / diphosphate-dependent phosphofructokinase: pfp.
- D-Ribose 5-phosphate <=> 5-Phospho-alpha-D-ribose 1-diphosphate. ATP + D-Ribose 5-phosphate <=> AMP + 5-Phospho-alpha-D-ribose 1-diphosphate (R01049, EC 2.7.6.1). Catalysed by ribose-phosphate pyrophosphokinase: prs (LPO_0618), LPO_2809.
- L-Lysine <=> N6-Hydroxy-L-lysine. L-Lysine + Oxygen + NADPH + H+ <=> N6-Hydroxy-L-lysine + NADP+ + H2O (R00448, EC 1.14.13.59). Catalysed by lysine N6-hydroxylase: iucD (LPO_2065).
- D-Lysine <=> 6-Amino-2-oxohexanoate. D-Lysine + 2-Oxo acid <=> 6-Amino-2-oxohexanoate + D-Amino acid (R02851, EC 2.6.1.21). Catalysed by D-alanine transaminase: ala (LPO_1523).
- Hydrogen sulfide + O-Acetyl-L-serine <=> Acetate + L-Cysteine. O-Acetyl-L-serine + Hydrogen sulfide <=> L-Cysteine + Acetate (R00897, EC 2.5.1.47). Catalysed by cysteine synthase: cysK (LPO_3279).
- L-Serine <=> 5,10-Methylenetetrahydromethanopterin. L-Serine + 5,6,7,8-Tetrahydromethanopterin <=> 5,10-Methylenetetrahydromethanopterin + Glycine + H2O (R09099, EC 2.1.2.1). Catalysed by glycine hydroxymethyltransferase: glyA.
- 2-Phospho-D-glycerate <=> 3-Phospho-D-glycerate (R01518, EC 5.4.2.12). Catalysed by 2,3-bisphosphoglycerate-independent phosphoglycerate mutase: gpmI (LPO_0568).
- alpha-D-Glucose 6-phosphate <=> beta-D-Fructose 6-phosphate (R02740, EC 5.3.1.9). Catalysed by glucose-6-phosphate isomerase: gpi.
- Homogentisate <=> 4-Maleylacetoacetate. Homogentisate + Oxygen <=> 4-Maleylacetoacetate (R02519, EC 1.13.11.5). Catalysed by homogentisate 1,2-dioxygenase: hmgA (LPO_1270).
- 4-Maleylacetoacetate <=> 4-Fumarylacetoacetate (R03181, EC 5.2.1.2). Catalysed by maleylacetoacetate isomerase: LPO_2359.
- 4-Hydroxybenzoate <=> Phenol. 4-Hydroxybenzoate <=> Phenol + CO2 (R01238, EC 4.1.1.61). Catalysed by flavin prenyltransferase: ubiX (LPO_3188).
- Formate <=> CO2. Formate + NAD+ <=> H+ + CO2 + NADH (R00519, EC 1.17.1.9). Catalysed by formate dehydrogenase: LPO_0339.
- L-Aspartate 4-semialdehyde <=> (2S,4S)-4-Hydroxy-2,3,4,5-tetrahydrodipicolinate. L-Aspartate 4-semialdehyde + Pyruvate <=> (2S,4S)-4-Hydroxy-2,3,4,5-tetrahydrodipicolinate + H2O (R10147, EC 4.3.3.7). Catalysed by 4-hydroxy-tetrahydrodipicolinate synthase: dapA (LPO_2390).
- 3-Hydroxypimeloyl-CoA <=> 3-Oxopimeloyl-CoA. 3-Hydroxypimeloyl-CoA + NAD+ <=> 3-Oxopimeloyl-CoA + NADH + H+ (R05305, EC 1.1.1.35). Catalysed by 3-hydroxyacyl-CoA dehydrogenase / enoyl-CoA hydratase / 3-hydroxybutyryl-CoA epimerase: yfcX; 3-hydroxyacyl-CoA dehydrogenase: LPO_1337.
- 3-Oxopimeloyl-CoA <=> Glutaryl-CoA. 3-Oxopimeloyl-CoA + CoA <=> Glutaryl-CoA + Acetyl-CoA (R05586, EC 2.3.1.16). Catalysed by acetyl-CoA acyltransferase: fadA.
- Ammonia <=> L-Glutamine. ATP + L-Glutamate + Ammonia <=> ADP + Orthophosphate + L-Glutamine (R00253, EC 6.3.1.2). Catalysed by glutamine synthetase: glnA (LPO_1353), LPO_2326.
- Acrylic acid <=> Acrylamide. Acrylic acid + Ammonia <=> Acrylamide + H2O (R05551, EC 3.5.1.4). Catalysed by amidase: LPO_1531, LPO_2434, LPO_3154.
- Ethanol <=> Acetaldehyde. Ethanol + NADP+ <=> Acetaldehyde + NADPH + H+ (R00746, EC 1.1.1.2). Catalysed by alcohol dehydrogenase (NADP+): yahK (LPO_0686).
- Ethanol <=> Acetaldehyde. Ethanol + NAD+ <=> Acetaldehyde + NADH + H+ (R00754, EC 1.1.1.1). Catalysed by alcohol dehydrogenase, propanol-preferring: LPO_2683.
- D-Fructose 1-phosphate <=> Glycerone phosphate. D-Fructose 1-phosphate <=> Glycerone phosphate + D-Glyceraldehyde (R02568, EC 4.1.2.13). Catalysed by fructose-bisphosphate aldolase, class I: alf.
- beta-D-Glucose <=> beta-D-Glucose 6-phosphate. ATP + beta-D-Glucose <=> ADP + beta-D-Glucose 6-phosphate (R01600, EC 2.7.1.2). Catalysed by glucokinase: glk (LPO_0479).
- alpha-D-Glucose <=> alpha-D-Glucose 6-phosphate. ATP + alpha-D-Glucose <=> ADP + alpha-D-Glucose 6-phosphate (R01786, EC 2.7.1.2). Catalysed by glucokinase: glk.
- D-Glucose 1-phosphate <=> alpha-D-Glucose 6-phosphate (R00959, EC 5.4.2.2). Catalysed by phosphomannomutase / phosphoglucomutase: algC (LPO_2675).
- myo-Inositol <=> 2,4,6/3,5-Pentahydroxycyclohexanone. myo-Inositol + NAD+ <=> 2,4,6/3,5-Pentahydroxycyclohexanone + NADH + H+ (R01183, EC 1.1.1.18). Catalysed by myo-inositol 2-dehydrogenase / D-chiro-inositol 1-dehydrogenase: iolG (LPO_1688).
- 2,4,6/3,5-Pentahydroxycyclohexanone <=> 3D-3,5/4-Trihydroxycyclohexane-1,2-dione. 2,4,6/3,5-Pentahydroxycyclohexanone <=> 3D-3,5/4-Trihydroxycyclohexane-1,2-dione + H2O (R02782, EC 4.2.1.44). Catalysed by inosose dehydratase: iolE (LPO_1685).
- 3D-3,5/4-Trihydroxycyclohexane-1,2-dione <=> 5-Deoxy-D-glucuronate. 3D-3,5/4-Trihydroxycyclohexane-1,2-dione + H2O <=> 5-Deoxy-D-glucuronate (R08603, EC 3.7.1.22). Catalysed by 3D-(3,5/4)-trihydroxycyclohexane-1,2-dione acylhydrolase (decyclizing): iolD (LPO_1686).
- 2-Deoxy-5-keto-D-gluconic acid <=> 2-Deoxy-5-keto-D-gluconic acid 6-phosphate. 2-Deoxy-5-keto-D-gluconic acid + ATP <=> 2-Deoxy-5-keto-D-gluconic acid 6-phosphate + ADP (R05661, EC 2.7.1.92). Catalysed by 5-dehydro-2-deoxygluconokinase: iolCB (LPO_1687).
- Benzoyl phosphate <=> Benzoate. Benzoyl phosphate + H2O <=> Benzoate + Orthophosphate (R01421, EC 3.6.1.7). Catalysed by acylphosphatase: LPO_1954.
- Pyridoxamine <=> Pyridoxal. Pyridoxamine + H2O + Oxygen <=> Pyridoxal + Ammonia + Hydrogen peroxide (R01710, EC 1.4.3.5). Catalysed by pyridoxamine 5'-phosphate oxidase: pdxH (LPO_0611), pdxH (LPO_2203), LPO_p0057.
- Pyridoxine <=> Pyridoxal. Pyridoxine + Oxygen <=> Pyridoxal + Hydrogen peroxide (R01711, EC 1.4.3.5). Catalysed by pyridoxamine 5'-phosphate oxidase: pdxH, LPO_p0057.
- O-Phospho-L-homoserine <=> L-Threonine. O-Phospho-L-homoserine + H2O <=> L-Threonine + Orthophosphate (R01466, EC 4.2.3.1). Catalysed by threonine synthase: thrC (LPO_1677).
- N-Succinyl-LL-2,6-diaminoheptanedioate <=> LL-2,6-Diaminoheptanedioate. N-Succinyl-LL-2,6-diaminoheptanedioate + H2O <=> Succinate + LL-2,6-Diaminoheptanedioate (R02734, EC 3.5.1.18). Catalysed by succinyl-diaminopimelate desuccinylase: dapE (LPO_0968).
- LL-2,6-Diaminoheptanedioate <=> meso-2,6-Diaminoheptanedioate (R02735, EC 5.1.1.7). Catalysed by diaminopimelate epimerase: dapF (LPO_0416).
- meso-2,6-Diaminoheptanedioate <=> L-Lysine. meso-2,6-Diaminoheptanedioate <=> L-Lysine + CO2 (R00451, EC 4.1.1.20). Catalysed by bifunctional diaminopimelate decarboxylase / aspartate kinase: lysAC.
- 3-Hydroxy-3-(4-methylpent-3-en-1-yl)glutaryl-CoA <=> 7-Methyl-3-oxo-6-octenoyl-CoA. 3-Hydroxy-3-(4-methylpent-3-en-1-yl)glutaryl-CoA <=> 7-Methyl-3-oxo-6-octenoyl-CoA + Acetate (R08090, EC 4.1.3.4). Catalysed by hydroxymethylglutaryl-CoA lyase: mvaB (LPO_1891).
- 7-Methyl-3-oxo-6-octenoyl-CoA <=> 5-Methylhex-4-enoyl-CoA + Acetyl-CoA. 7-Methyl-3-oxo-6-octenoyl-CoA + CoA <=> 5-Methylhex-4-enoyl-CoA + Acetyl-CoA (R08091, EC 2.3.1.16). Catalysed by acetyl-CoA acyltransferase: fadA.
- (2E)-5-Methylhexa-2,4-dienoyl-CoA <=> 3-Hydroxy-5-methylhex-4-enoyl-CoA. (2E)-5-Methylhexa-2,4-dienoyl-CoA + H2O <=> 3-Hydroxy-5-methylhex-4-enoyl-CoA (R08093, EC 4.2.1.17). Catalysed by 3-hydroxyacyl-CoA dehydrogenase / enoyl-CoA hydratase / 3-hydroxybutyryl-CoA epimerase: yfcX.
- 3-Hydroxy-5-methylhex-4-enoyl-CoA <=> 5-Methyl-3-oxo-4-hexenoyl-CoA. 3-Hydroxy-5-methylhex-4-enoyl-CoA + NAD+ <=> 5-Methyl-3-oxo-4-hexenoyl-CoA + NADH + H+ (R08094, EC 1.1.1.35). Catalysed by 3-hydroxyacyl-CoA dehydrogenase / enoyl-CoA hydratase / 3-hydroxybutyryl-CoA epimerase: yfcX.
- 5-Methyl-3-oxo-4-hexenoyl-CoA <=> 3-Methylcrotonyl-CoA. 5-Methyl-3-oxo-4-hexenoyl-CoA + CoA <=> 3-Methylcrotonyl-CoA + Acetyl-CoA (R08095, EC 2.3.1.16). Catalysed by acetyl-CoA acyltransferase: fadA.
- 4-Hydroxyphenylglyoxylate <=> 4-Hydroxybenzaldehyde. 4-Hydroxyphenylglyoxylate <=> 4-Hydroxybenzaldehyde + CO2 (R02672, EC 4.1.1.7). Catalysed by benzoylformate decarboxylase: mdlC (LPO_0272).
- O-Phospho-L-serine <=> 3-Phosphonooxypyruvate. O-Phospho-L-serine + 2-Oxoglutarate <=> 3-Phosphonooxypyruvate + L-Glutamate (R04173, EC 2.6.1.52). Catalysed by phosphoserine aminotransferase: serC (LPO_1415).
- 2,3,4,5-Tetrahydrodipicolinate <=> (2S,4S)-4-Hydroxy-2,3,4,5-tetrahydrodipicolinate. 2,3,4,5-Tetrahydrodipicolinate + NAD+ + H2O <=> (2S,4S)-4-Hydroxy-2,3,4,5-tetrahydrodipicolinate + NADH + H+ (R04198, EC 1.17.1.8). Catalysed by 4-hydroxy-tetrahydrodipicolinate reductase: dapB (LPO_0141).
- 2,3,4,5-Tetrahydrodipicolinate <=> (2S,4S)-4-Hydroxy-2,3,4,5-tetrahydrodipicolinate. 2,3,4,5-Tetrahydrodipicolinate + NADP+ + H2O <=> (2S,4S)-4-Hydroxy-2,3,4,5-tetrahydrodipicolinate + NADPH + H+ (R04199, EC 1.17.1.8). Catalysed by 4-hydroxy-tetrahydrodipicolinate reductase: dapB.
- 2,3,4,5-Tetrahydrodipicolinate <=> N-Succinyl-2-L-amino-6-oxoheptanedioate. Succinyl-CoA + 2,3,4,5-Tetrahydrodipicolinate + H2O <=> CoA + N-Succinyl-2-L-amino-6-oxoheptanedioate (R04365, EC 2.3.1.117). Catalysed by 2,3,4,5-tetrahydropyridine-2,6-dicarboxylate N-succinyltransferase: dapD (LPO_0969).
- N-Succinyl-LL-2,6-diaminoheptanedioate <=> N-Succinyl-2-L-amino-6-oxoheptanedioate. N-Succinyl-LL-2,6-diaminoheptanedioate + 2-Oxoglutarate <=> N-Succinyl-2-L-amino-6-oxoheptanedioate + L-Glutamate (R04475, EC 2.6.1.17). Catalysed by acetylornithine/N-succinyldiaminopimelate aminotransferase: argD (LPO_3303).
- trans-3-Chloro-2-propene-1-ol <=> trans-3-Chloroallyl aldehyde. trans-3-Chloro-2-propene-1-ol + NAD+ <=> trans-3-Chloroallyl aldehyde + NADH + H+ (R05233, EC 1.1.1.1). Catalysed by alcohol dehydrogenase, propanol-preferring: LPO_2683.
- cis-3-Chloro-2-propene-1-ol <=> cis-3-Chloroallyl aldehyde. cis-3-Chloro-2-propene-1-ol + NAD+ <=> cis-3-Chloroallyl aldehyde + NADH + H+ (R05234, EC 1.1.1.1). Catalysed by alcohol dehydrogenase, propanol-preferring: LPO_2683.
- Benzoylacetyl-CoA <=> Benzoyl-CoA. Benzoylacetyl-CoA + CoA <=> Benzoyl-CoA + Acetyl-CoA (R05506, EC 2.3.1.16). Catalysed by acetyl-CoA acyltransferase: fadA.
- 1-Hydroxymethylnaphthalene <=> 1-Naphthaldehyde. 1-Hydroxymethylnaphthalene + NAD+ <=> 1-Naphthaldehyde + NADH + H+ (R06917, EC 1.1.1.1). Catalysed by alcohol dehydrogenase, propanol-preferring: LPO_2683.
- (2-Naphthyl)methanol <=> 2-Naphthaldehyde. (2-Naphthyl)methanol + NAD+ <=> 2-Naphthaldehyde + NADH + H+ (R06927, EC 1.1.1.1). Catalysed by alcohol dehydrogenase, propanol-preferring: LPO_2683.
- 2-Phenylacetamide <=> Phenylacetic acid. 2-Phenylacetamide + H2O <=> Phenylacetic acid + Ammonia (R02540, EC 3.5.1.4). Catalysed by amidase: LPO_1531, LPO_2434, LPO_3154.
- alpha-Oxo-benzeneacetic acid <=> Benzaldehyde. alpha-Oxo-benzeneacetic acid <=> Benzaldehyde + CO2 (R01764, EC 4.1.1.7). Catalysed by benzoylformate decarboxylase: mdlC.
- Benzamide <=> Benzoate. Benzamide + H2O <=> Benzoate + Ammonia (R05590, EC 3.5.1.4). Catalysed by amidase: LPO_1531, LPO_2434, LPO_3154.
- Trinitrotoluene <=> 4-Hydroxylamino-2,6-dinitrotoluene. Trinitrotoluene + 2 NADPH + 2 H+ <=> 4-Hydroxylamino-2,6-dinitrotoluene + 2 NADP+ + H2O (R08014, EC 1.-.-.-). Catalysed by N-ethylmaleimide reductase: nemA (LPO_3009).
- Trinitrotoluene <=> 4-Hydroxylamino-2,6-dinitrotoluene. Trinitrotoluene + 2 NADH + 2 H+ <=> 4-Hydroxylamino-2,6-dinitrotoluene + 2 NAD+ + H2O (R08017, EC 1.-.-.-). Catalysed by N-ethylmaleimide reductase: nemA.
- Trinitrotoluene <=> 2-Hydroxylamino-4,6-dinitrotoluene. Trinitrotoluene + 2 NADH + 2 H+ <=> 2-Hydroxylamino-4,6-dinitrotoluene + 2 NAD+ + H2O (R08042, EC 1.-.-.-). Catalysed by N-ethylmaleimide reductase: nemA.
- Links (R)-(+)-Citronellal and Citronellate. (R)-(+)-Citronellal + NAD+ + H2O <=> Citronellate + NADH + H+ (R08087, EC 1.2.1.-). Catalysed by citronellol/citronellal dehydrogenase: LPO_1372.
- Links (S)-(-)-Citronellal and Citronellate. (S)-(-)-Citronellal + NAD+ + H2O <=> Citronellate + NADH + H+ (R08096, EC 1.2.1.-). Catalysed by citronellol/citronellal dehydrogenase: LPO_1372.
- 1D-chiro-Inositol <=> 1-Keto-D-chiro-inositol. 1D-chiro-Inositol + NAD+ <=> 1-Keto-D-chiro-inositol + NADH + H+ (R09951, EC 1.1.1.369). Catalysed by myo-inositol 2-dehydrogenase / D-chiro-inositol 1-dehydrogenase: iolG.
- Links beta-Citronellol and (R)-(+)-Citronellal. beta-Citronellol + NAD+ <=> (R)-(+)-Citronellal + NADH + H+ (R10125, EC 1.1.1.-). Catalysed by citronellol/citronellal dehydrogenase: LPO_1372.
- Links (-)-Citronellol and (S)-(-)-Citronellal. (-)-Citronellol + NAD+ <=> (S)-(-)-Citronellal + NADH + H+ (R10126, EC 1.1.1.-). Catalysed by citronellol/citronellal dehydrogenase: LPO_1372.
- 3,24-Dioxocholest-4-en-26-oyl-CoA <=> 3-Oxochol-4-en-24-oyl-CoA. 3,24-Dioxocholest-4-en-26-oyl-CoA + CoA <=> 3-Oxochol-4-en-24-oyl-CoA + Propanoyl-CoA (R13467, EC 2.3.1.16). Catalysed by acetyl-CoA acyltransferase: fadA.
- 3,22-Dioxochol-4-en-24-oyl-CoA <=> 3-Oxopregnene-20-carboxyl-CoA. 3,22-Dioxochol-4-en-24-oyl-CoA + CoA <=> 3-Oxopregnene-20-carboxyl-CoA + Acetyl-CoA (R13471, EC 2.3.1.16). Catalysed by acetyl-CoA acyltransferase: fadA.
- 3-[(3aS,4S,5R,7aS)-5-Hydroxy-7a-methyl-1-oxooctahydro-1H-inden-4-yl]-3-oxopropanoyl-CoA <=> (3aS,4S,5R,7aS)-5-Hydroxy-7a-methyl-1-oxooctahydro-1H-indene-4-carboxyl-CoA + Acetyl-CoA. 3-[(3aS,4S,5R,7aS)-5-Hydroxy-7a-methyl-1-oxooctahydro-1H-inden-4-yl]-3-oxopropanoyl-CoA + CoA <=> (3aS,4S,5R,7aS)-5-Hydroxy-7a-methyl-1-oxooctahydro-1H-indene-4-carboxyl-CoA + Acetyl-CoA (R13479, EC 2.3.1.16). Catalysed by acetyl-CoA acyltransferase: fadA.
- 9-Carboxy-6-methyl-3,7-dioxononanoyl-CoA <=> 7-Carboxy-4-methyl-5-oxoheptanoyl-CoA. 9-Carboxy-6-methyl-3,7-dioxononanoyl-CoA + CoA <=> 7-Carboxy-4-methyl-5-oxoheptanoyl-CoA + Acetyl-CoA (R13483, EC 2.3.1.16). Catalysed by acetyl-CoA acyltransferase: fadA.

Other genes on the map:
- lidA (LPO_1024): LidA protein, substrate of the Dot/Icm system [K15481]

This pathway is Microbial metabolism in diverse environments - Legionella pneumophila subsp. pneumophila Lorraine (serogroup 1).
KEGG pathway lpo01120

Modules complete in this genome:
- Entner-Doudoroff pathway, glucose-6P => glyceraldehyde-3P + pyruvate (M00008)
- Phosphate acetyltransferase-acetate kinase pathway, acetyl-CoA => acetate (M00579)
- CAM (Crassulacean acid metabolism), dark (M00168)
- Methylcitrate cycle (M00982)

Related pathways:
- Glycolysis / Gluconeogenesis; Citrate cycle (TCA cycle); Pentose phosphate pathway; Fructose and mannose metabolism; Purine metabolism; Glycine, serine and threonine metabolism; Lysine biosynthesis; Lysine degradation; Tyrosine metabolism; Phenylalanine metabolism; Benzoate degradation; Inositol phosphate metabolism; Pyruvate metabolism; Chloroalkane and chloroalkene degradation; Naphthalene degradation; Aminobenzoate degradation; Glyoxylate and dicarboxylate metabolism; Nitrotoluene degradation; Styrene degradation; Methane metabolism; Vitamin B6 metabolism; Nicotinate and nicotinamide metabolism; Pinene, camphor and geraniol degradation; Nitrogen metabolism; Caprolactam degradation
